Path2Models BMID000000140451: Selenocompound metabolism
Organism: Micrococcus luteus (strain ATCC 4698 / DSM 20030 / JCM 1464 / NBRC 3333 / NCIMB 9278 / NCTC 2665 / VKM Ac-2230)
9 reactions and 9 genes.
The model assigns no subsystems; reactions are grouped by the KEGG pathway of their KEGG reaction, so a group may be only a fragment of its pathway. Arrows are two-way because the pipeline did not curate directions.

1. Hydrogen selenide:NADP+ oxidoreductase (MNXR15372_i), EC 1.8.1.2, 1.8.1.9
   2 H(+) + 3 H2O + 3 NADP(+) + hydrogen selenide <-> 5 H(+) + selenous acid + 3 NADPH  (intracellular)
   Genes: Mlut_00630 or Mlut_23380
   KEGG R03596

2. R09367 (MNXR61124_i)
   H(+) + selenous acid + 4 glutathione <-> glutathione disulfide(2-) + 3 H2O + selenodiglutathione(2-)  (intracellular)
   KEGG R09367

3. Selenomethionine methanethiol-lyase (deaminating) (MNXR59707_i), EC 4.4.1.1, 4.4.1.11
   NH4(+) + 2-oxobutanoate + methylselenol <-> L-selenomethionine + H2O  (intracellular)
   Genes: Mlut_22690
   KEGG R04770

4. Selenomethionine:tRNAMet ligase (AMP-forming) (MNXR59708_i), EC 6.1.1.10
   diphosphate(3-) + AMP + Sem-tRNA(Met) <-> L-selenomethionine + ATP + tRNA(Met)  (intracellular)
   Genes: Mlut_08580
   KEGG R04773

5. 5-methyltetrahydropteroyltri-L-glutamate:L-selenohomocysteine Se-methyltransferase (MNXR61122_i), EC 2.1.1.13, 2.1.1.14
   5 H(+) + L-selenomethionine + tetrahydropteroyltri-L-glutamate(4-) <-> 5 H(+) + selenohomocysteine + 5-methyltetrahydropteroyltri-L-glutamate(4-)  (intracellular)
   Genes: Mlut_20790
   KEGG R09365

6. ATP:selenate adenylyltransferase (MNXR55908_i), EC 2.7.7.4
   2 H(+) + selenic acid + ATP <-> 2 H(+) + diphosphate(3-) + adenosine 5'-phosphoselenate  (intracellular)
   Genes: Mlut_09980 or Mlut_09990 or MetaCyc_GHH6_996_MONOMER
   KEGG R04929

7. methaneselenol:NADP+ oxidoreductase (MNXR61128_i), EC 1.8.1.9
   2 H2O + 2 NADP(+) + methylselenol <-> 2 H(+) + Methylselenic acid + 2 NADPH  (intracellular)
   Genes: Mlut_00630 or Mlut_23380
   KEGG R09372

8. O-phosphorylhomoserine:selenocysteine Se-(3-amino-3-carboxypropyl)transferase (MNXR15849_i), EC 2.5.1.-, 2.5.1.48
   H(+) + O-phosphonato-L-homoserine(2-) + L-selenocysteine zwitterion <-> H(+) + L-selenocystathionine + phosphate  (intracellular)
   Genes: Mlut_20810
   KEGG R04944

9. O4-succinyl-L-homoserine:L-selenocysteine Se-(3-amino-3-carboxypropyl)transferase (MNXR11613_i), EC 2.5.1.48
   H(+) + L-selenocystathionine + succinate(2-) <-> L-selenocysteine zwitterion + O-succinyl-L-homoserinate(1-)  (intracellular)
   Genes: Mlut_20810
   KEGG R04946